One subsystem of 2014_05_22_model (marichards/methanococcus), a genome-scale metabolic model of an organism or community that the file does not name: 7 reactions and 3 genes.
The model file names no subsystems; reactions are grouped by the subsystem or pathway that their identifiers have in BiGG, VMH, KEGG or MetaCyc, so a group may be only a fragment of its pathway.

- H2O + GTP → Formamidopyrimidine_nucleoside_triphosphate in the cytosol. GTP 7,8-8,9-dihydrolase (EC 3.5.4.16), encoded by mmp0034.
- H2O + Formamidopyrimidine_nucleoside_triphosphate ⇌ H + 2_5-Diaminopyrimidine_nucleoside_triphosphate + Formate in the cytosol. Formamidopyrimidine nucleoside triphosphate 7,8-8,9-dihydrolase (EC 3.5.4.16), encoded by mmp0034.
- 2_5-Diaminopyrimidine_nucleoside_triphosphate ⇌ 2_5-Diamino-6-5'-triphosphoryl-3'_4'-trihydroxy-2'-oxopentyl-_amino-4-oxopyrimidine in the cytosol. GTP 7,8-8,9-dihydrolase (EC 3.5.4.16), encoded by mmp0034.
- 2_5-Diamino-6-5'-triphosphoryl-3'_4'-trihydroxy-2'-oxopentyl-_amino-4-oxopyrimidine → H2O + 7_8-Dihydroneopterin_3'-triphosphate in the cytosol. 2-Amino-4-hydroxy-6-(erythro-1,2,3-trihydroxypropyl) (EC 3.5.4.16), encoded by mmp0034.
- H + NADH + Dihydrobiopterin ⇌ NAD + Tetrahydrobiopterin in the cytosol. NADH:6,7-dihydropteridine oxidoreductase (EC 1.5.1.34, 1.6.99.7), encoded by mmp1553.
- H + NADPH + Dihydrobiopterin ⇌ NADP + Tetrahydrobiopterin in the cytosol. NADPH:6,7-dihydropteridine oxidoreductase (EC 1.5.1.34), encoded by mmp1553.
- L-Glutamine + Chorismate ⇌ L-Glutamate + ADC in the cytosol. chorismate:L-glutamine aminotransferase (EC 2.6.1.85), encoded by mmp1005.

Subsystem: Folate biosynthesis